AGORA2 Cutibacterium acnes HL072PA1: Citric acid cycle
Organism: Cutibacterium acnes HL072PA1
21 reactions and 25 genes.

- Citrate <=> cis-Aconitate + H2O in the cytosol. aconitase (half-reaction A, Citrate hydro-lyase) (EC 4.2.1.3), encoded by (WP_002525421.1 or HMPREF9572_RS04670) and unknown gene. MetaNetX MNXR443.
- cis-Aconitate + H2O <=> Isocitrate in the cytosol. aconitase (half-reaction B, Isocitrate hydro-lyase) (EC 4.2.1.3), encoded by (WP_002525421.1 or HMPREF9572_RS04670) and unknown gene. MetaNetX MNXR30609.
- Isocitrate + NADP+ => 2-Oxoglutarate + CO2 + NADPH in the cytosol. Isocitrate Dehydrogenase (NADP) (EC 1.1.1.42), encoded by 765074.3.193_10.peg or 765074.3.193_10.peg.
- CO2 + Reduced ferredoxin + Succinyl-CoA <=> 2-Oxoglutarate + CoA + Oxidized ferredoxin + H+ in the cytosol. 2-oxoglutarate synthase (rev) (EC 1.2.7.3), encoded by 765074.3.1099_14.peg or 765074.3.1100_15.peg. MetaNetX MNXR84838.
- 2-Oxoglutarate + H+ + Thiamine diphosphate => 3-Carboxy-1-hydroxypropyl-ThPP + CO2 in the cytosol. 2-oxoglutarate dehydrogenase (EC 1.2.4.2), encoded by 765074.3.1655_11.peg. MetaNetX MNXR70375.
- 3-Carboxy-1-hydroxypropyl-ThPP + lipoamide <=> S-Succinyldihydrolipoamide + Thiamine diphosphate in the cytosol. 3-Carboxy-1-hydroxypropyl-ThPP:lipoamide (EC 1.2.4.2), encoded by 765074.3.1655_11.peg. MetaNetX MNXR79613.
- Citrate + CoA + H+ <=> Acetyl-CoA + H2O + Oxaloacetate in the cytosol. Oxaloacetate synthase, reversible (EC 2.3.3.1, 2.3.3.3, 4.1.3.7), encoded by 765074.3.1113.peg or 765074.3.881.peg. MetaNetX MNXR1298.
- L-malate + NAD+ <=> H+ + NADH + Oxaloacetate in the cytosol. Malate Dehydrogenase (EC 1.1.1.299, 1.1.1.37), encoded by 765074.3.189_38.peg. Rhea 21435; KEGG R00342; MetaNetX MNXR101439.
- ITP(3-) + Oxaloacetate => CO2 + IDP(3-) + Phosphoenolpyruvate in the cytosol. ITP oxaloacetate carboxy lyase adding ITP phosphoenolpyruvate forming, irreversible, encoded by HMPREF9572_RS04015.
- ATP + Oxaloacetate <=> ADP + CO2 + Phosphoenolpyruvate in the cytosol. phosphoenolpyruvate carboxykinase (EC 4.1.1.49), no gene assigned. MetaNetX MNXR4383.
- FADH2 + Ubiquinone-8 <=> FAD + Ubiquinol-8 in the cytosol. succinate dehyrdogenase (EC 1.3.99.1), encoded by (HMPREF9572_RS05215 or HMPREF9572_RS07375) and (HMPREF9572_RS05210 or HMPREF9572_RS07370). MetaNetX MNXR84240.
- Fumarate + Menaquinol 8 => Menaquinone 8 + Succinate in the cytosol. fumarate reductase (EC 1.3.99.1), encoded by 765074.3.1337_22.peg or 765074.3.1338_23.peg or 765074.3.867_23.peg. MetaNetX MNXR26704.
- Menaquinone 8 + Succinate => Fumarate + Menaquinol 8 in the cytosol. succinate dehydrogenase (irreversible) (menaquinone8), encoded by 765074.3.1336_30.peg or 765074.3.865_30.peg.
- 2-Demethylmenaquinol 8 + Fumarate => 2-Demethylmenaquinone 8 + Succinate in the cytosol. fumarate reductase (EC 1.3.99.1), encoded by 765074.3.1337_22.peg or 765074.3.1338_23.peg or 765074.3.867_23.peg. MetaNetX MNXR69006.
- FAD + Succinate => FADH2 + Fumarate in the cytosol. succinate dehydrogenase, no gene assigned.
- Fumarate + Ubiquinol-8 => Ubiquinone-8 + Succinate in the cytosol. fumarate reductase (EC 1.3.99.1), no gene assigned.
- Ubiquinone-8 + Succinate => Fumarate + Ubiquinol-8 in the cytosol. succinate dehydrogenase (irreversible) (EC 1.3.5.2), encoded by 765074.3.1336_30.peg or 765074.3.865_30.peg. MetaNetX MNXR69008.
- Fumarate + H2O <=> L-malate in the cytosol. Fumarase (EC 4.2.1.2), encoded by 765074.3.1837_36.peg or 765074.3.2005_36.peg. Rhea 12463; KEGG R01082; MetaNetX MNXR99705.
- L-malate + NAD+ => CO2 + NADH + Pyruvate in the cytosol. malic enzyme (NAD) (EC 1.1.1.38), encoded by HMPREF9572_RS05510 or HMPREF9572_RS01145. MetaNetX MNXR3470.
- ATP + CoA + Succinate <=> ADP + phosphate + Succinyl-CoA in the cytosol. succinyl-CoA synthetase (ADP-forming) (EC 6.2.1.5), encoded by 765074.3.173_21.peg or 765074.3.174_20.peg. MetaNetX MNXR4958.
- dihydrolipoamide + Succinyl-CoA => S-Succinyldihydrolipoamide + CoA in the cytosol. succinyl-CoA:enzyme N6-(dihydrolipoyl)lysine S-succinyltransferase, irreversible, encoded by 765074.3.1655_11.peg.